AGORA2 Salmonella enterica subsp enterica serovar Enteritidis str 607308 16: Fructose and mannose metabolism
Organism: Salmonella enterica subsp enterica serovar Enteritidis str 607308 16
19 reactions and 20 genes.

1. D-Fructose 1-Phosphate D-Glyceraldehyde-3-Phosphate-Lyase (FBA2), EC 4.1.2.13
   D-Fructose 1-phosphate <-> Dihydroxyacetone phosphate + D-Glyceraldehyde  (cytosol)
   Genes: SEEE0816_RS42830

2. L-fuculose 1-phosphate aldolase (FCLPA), EC 4.1.2.17
   L-Fuculose 1-phosphate <-> Dihydroxyacetone phosphate + (S)-lactaldehyde  (cytosol)
   Genes: SEEE0816_RS27395

3. Rhamnulose-1-phosphate aldolase (RMPA), EC 4.1.2.19
   L-Rhamnulose 1-phosphate <-> Dihydroxyacetone phosphate + (S)-lactaldehyde  (cytosol)
   Genes: SEEE0816_RS28480

4. L-fucose isomerase (FCI), EC 5.3.1.25
   L-fucose <-> L-fuculose  (cytosol)
   Genes: SEEE0816_RS27405

5. L-fuculokinase (FCLK), EC 2.7.1.51
   ATP + L-fuculose -> ADP + L-Fuculose 1-phosphate + H+  (cytosol)
   Genes: SEEE0816_RS27410

6. Hexokinase (D-Mannose:ATP) (HEX4), EC 2.7.1.1, 2.7.1.7
   ATP + D-Mannose -> ADP + H+ + D-Mannose 6-phosphate  (cytosol)

7. Mannose-6-Phosphate Isomerase (MAN6PI), EC 5.3.1.8
   D-Mannose 6-phosphate <-> D-Fructose 6-phosphate  (cytosol)
   Genes: SEEE0816_RS28355 or SEEE0816_RS37755 or SEEE0816_RS32845 or SEEE0816_RS34025

8. mannitol-1-phosphate 5-dehydrogenase (M1PD), EC 1.1.1.17
   D-Mannitol 1-phosphate + NAD+ <-> D-Fructose 6-phosphate + H+ + NADH  (cytosol)
   Genes: SEEE0816_RS46570

9. sorbitol-6-phosphate dehydrogenase (SBTPD), EC 1.1.1.140
   NAD+ + D-Sorbitol 6-phosphate <-> D-Fructose 6-phosphate + H+ + NADH  (cytosol)
   Genes: SEEE0816_RS26695

10. Phosphomannomutase (PMANM), EC 5.4.2.8
   D-Mannose 1-phosphate <-> D-Mannose 6-phosphate  (cytosol)
   Genes: SEEE0816_RS32850 or SEEE0816_RS34020

11. Mannose-1-Phosphate Guanylyltransferase (GDP) (MAN1PT2), EC 2.7.7.22
   GDP + H+ + D-Mannose 1-phosphate -> GDP-alpha-D-mannose(2-) + phosphate  (cytosol)
   Genes: SEEE0816_RS32845 or SEEE0816_RS34025

12. GDP-D-Mannose Dehydratase (GMAND), EC 4.2.1.47
   GDP-alpha-D-mannose(2-) -> GDP-4-dehydro-6-deoxy-alpha-D-mannose(2-) + H2O  (cytosol)
   Genes: SEEE0816_RS34045

13. GDP-L-Fucose Synthase (GFUCS), EC 1.1.1.271
   GDP-4-dehydro-6-deoxy-alpha-D-mannose(2-) + H+ + NADPH -> GDP-L-fucose(2-) + NADP+  (cytosol)
   Genes: SEEE0816_RS34040

14. Alpha-galactosidase (EC 3.2.1.22) (MANA4)
   H2O + mannotriose (beta-1,4) <-> D-Galactose + Melibiose  (cytosol)
   Genes: SEEE0816_RS30760

15. L-rhamnose isomerase (RMI), EC 5.3.1.14
   L-Rhamnose <-> L-Rhamnulose  (cytosol)
   Genes: SEEE0816_RS28475

16. rhamnulokinase (RMK), EC 2.7.1.5
   ATP + L-Rhamnulose -> ADP + H+ + L-Rhamnulose 1-phosphate  (cytosol)
   Genes: SEEE0816_RS28470

17. D-Sorbitol Dehydrogenase (D-Fructose Producing) (SBTD_D2), EC 1.1.1.14, 1.1.1.15
   NAD+ + D-glucitol -> D-Fructose + H+ + NADH  (cytosol)

18. Hexokinase (D-Fructose:ATP) (HEX7), EC 2.7.1.1, 2.7.1.4
   ATP + D-Fructose -> ADP + D-Fructose 6-phosphate + H+  (cytosol)
   Genes: SEEE0816_RS28375

19. xylose isomerase (XYLI2), EC 5.3.1.5
   D-glucose <-> D-Fructose  (cytosol)
   Genes: SEEE0816_RS37915